# Cationic antimicrobial peptide (CAMP) resistance - Clostridium beijerinckii NCIMB 14988
KEGG pathway cbei01503
Organism: Clostridium beijerinckii NCIMB 14988 (Prokaryotes > Bacteria > Clostridia > Clostridium)
Genes are placed on KEGG's reference pathway by orthology. The organism may not use every step.
Class: Human Diseases > Drug resistance: antimicrobial

## Interactions and regulation (reference wiring, genes placed by orthology)
Key: -> activation, -| inhibition, => induced expression, =| repressed expression, --- binding, -+- dissociation, ..> indirect effect, -/- lost interaction, ... state change.
LF65_04857 [dltD] --- LF65_04854 [dltB]
LF65_04853 [dltC] --- D-Alanine

## Genes
LF65_00225: N-acetylmuramoyl-L-alanine amidase [K01448; EC 3.5.1.28]
LF65_02822: cell wall hydrolase [K01448; EC 3.5.1.28]
LF65_04526: cell wall hydrolase [K01448; EC 3.5.1.28]
LF65_05236: cell wall hydrolase [K01448; EC 3.5.1.28]
LF65_05237: cell wall hydrolase [K01448; EC 3.5.1.28]
LF65_04855: D-alanine--poly(phosphoribitol) ligase [K03367; EC 6.1.1.13]
LF65_03053: efflux transporter periplasmic adaptor subunit [K03585]
LF65_04854: membrane protein involved in D-alanine export [K03739]
LF65_04857: D-alanine transfer protein [K03740]
LF65_00437: serine protease [K04771; EC 3.4.21.107]
LF65_04853: D-alanine--poly(phosphoribitol) ligase subunit 2 [K14188; EC 6.1.1.13]
LF65_04690: hypothetical protein [K14205; EC 2.3.2.3]
